Lysine metabolism in an organism or community that the file does not name
Subsystem of SRR9219813.asm1 (Gibbons-Lab/2021_microbiome_course_data), a genome-scale metabolic model of an organism or community that the file does not name. It holds 8 reactions and 3 genes.
The model file names no subsystems; reactions are grouped by the subsystem or pathway that their identifiers have in BiGG, VMH, KEGG or MetaCyc, so a group may be only a fragment of its pathway.

1. L-aminoadipate-semialdehyde dehydrogenase (NADH), EC 1.2.1.31
   L 2 Aminoadipate 6 semialdehyde + H2O + NAD+ -> L 2 Aminoadipate + 2 H+ + NADH  (cytosol)

2. 2 aminoadipate transaminase, EC 2.6.1.39
   2 Oxoadipate + L-Glutamate <-> L 2 Aminoadipate + 2-Oxoglutarate  (cytosol)
   Genes: k141_88_4

3. 5-aminopentanoate:2-oxoglutarate aminotransferase, EC 2.6.1.48
   5-Aminopentanoate + 2-Oxoglutarate <-> L-Glutamate + 5-Oxopentanoate  (cytosol)

4. Glutarate-semialdehyde:NAD+ oxidoreductase, EC 1.2.1.20
   H2O + NAD+ + 5-Oxopentanoate <-> Glutarate + 2 H+ + NADH  (cytosol)
   Genes: k141_11_19

5. Glutaryl-CoA synthetase, EC 6.2.1.6
   ATP + CoA + Glutarate -> ADP + Glutaryl-CoA mitochondria + Phosphate  (cytosol)

6. Glutaryl CoAdihydrolipoamide S succinyltransferase, EC 2.3.1.61
   S-Glutaryldihydrolipoamide + CoA <-> Dihydrolipoamide + Glutaryl-CoA mitochondria  (cytosol)
   Genes: k141_88_49

7. Glutaryl-CoA dehydrogenase (citosol), EC 1.3.8.6, 1.3.99.7
   FAD + Glutaryl-CoA mitochondria + H+ -> Crotonoyl-CoA + CO2 + FADH2  (cytosol)

8. 2 Oxoadipatelipoamde 2 oxidoreductase decarboxylating and acceptor succinylating, EC 1.2.4.2
   2 Oxoadipate + H+ + Lipoamide -> S-Glutaryldihydrolipoamide + CO2  (cytosol)
   Genes: k141_88_49

Genes: k141_88_4, k141_88_49, k141_11_19